Pathway: Ribosome - Streptococcus agalactiae SA20
KEGG pathway sags03010
Organism: Streptococcus agalactiae SA20 (Prokaryotes > Bacteria > Bacilli > Streptococcus)
Projected from a reference pathway through KEGG orthologs, so not all of it need apply to this organism.
Class: Genetic Information Processing > Translation

Genes
rpsA (SaSA20_0972): 30S ribosomal protein S1 [K02945]
rpsB (SaSA20_1540): 30S ribosomal protein S2 [K02967]
rpsC (SaSA20_0064): 30S ribosomal protein S3 [K02982]
rpsD (SaSA20_1734): 30S ribosomal protein S4 [K02986]
rpsE (SaSA20_0074): 30S ribosomal protein S5 [K02988]
rpsF (SaSA20_1422): 30S ribosomal protein S6 [K02990]
rpsG (SaSA20_1477): 30S ribosomal protein S7 [K02992]
rpsH (SaSA20_0071): 30S ribosomal protein S8 [K02994]
rpsI (SaSA20_0209): 30S ribosomal protein S9 [K02996]
rpsJ (SaSA20_0057): 30S ribosomal protein S10 [K02946]
rpsK (SaSA20_0082): 30S ribosomal protein S11 [K02948]
rpsL (SaSA20_1478): 30S ribosomal protein S12 [K02950]
rpsM (SaSA20_0081): 30S ribosomal protein S13 [K02952]
rpsZ (SaSA20_0070a): 30S ribosomal protein S14 type Z [K02954]
rpsN (SaSA20_1462): 30S ribosomal protein S14 [K02954]
rpsO (SaSA20_0195): 30S ribosomal protein S15 [K02956]
rpsP (SaSA20_1098): 30S ribosomal protein S16 [K02959]
rpsQ (SaSA20_0067): 30S ribosomal protein S17 [K02961]
rpsR (SaSA20_1420): 30S ribosomal protein S18 [K02963]
rpsS (SaSA20_0062): 30S ribosomal protein S19 [K02965]
rpsT (SaSA20_0798): 30S ribosomal protein S20 [K02968]
rpsU (SaSA20_1171): 30S ribosomal protein S21 [K02970]
rplA (SaSA20_1248): 50S ribosomal protein L1 [K02863]
rplB (SaSA20_0061): 50S ribosomal protein L2 [K02886]
rplC (SaSA20_0058): 50S ribosomal protein L3 [K02906]
rplD (SaSA20_0059): 50S ribosomal protein L4 [K02926]
rplE (SaSA20_0070): 50S ribosomal protein L5 [K02931]
rplF (SaSA20_0072): 50S ribosomal protein L6 [K02933]
rplL (SaSA20_1048): 50S ribosomal protein L7/L12 [K02935]
rplI (SaSA20_1737): 50S ribosomal protein L9 [K02939]
rplJ (SaSA20_1049): 50S ribosomal protein L10 [K02864]
rplK (SaSA20_1249): 50S ribosomal protein L11 [K02867]
rplM (SaSA20_0208): 50S ribosomal protein L13 [K02871]
rplN (SaSA20_0068): 50S ribosomal protein L14 [K02874]
rplO (SaSA20_0076): 50S ribosomal protein L15 [K02876]
rplP (SaSA20_0065): 50S ribosomal protein L16 [K02878]
rplQ (SaSA20_0084): 50S ribosomal protein L17 [K02879]
rplR (SaSA20_0073): 50S ribosomal protein L18 [K02881]
rplS (SaSA20_0526): 50S ribosomal protein L19 [K02884]
rplT (SaSA20_1122): 50S ribosomal protein L20 [K02887]
rplU (SaSA20_1110): 50S ribosomal protein L21 [K02888]
rplV (SaSA20_0063): 50S ribosomal protein L22 [K02890]
rplW (SaSA20_0060): 50S ribosomal protein L23 [K02892]
rplX (SaSA20_0069): 50S ribosomal protein L24 [K02895]
rpmA (SaSA20_1108): 50S ribosomal protein L27 [K02899]
rpmB (SaSA20_0126): 50S ribosomal protein L28 [K02902]
rpmC (SaSA20_0066): 50S ribosomal protein L29 [K02904]
rpmD (SaSA20_0075): 50S ribosomal protein L30 [K02907]
SaSA20_0520: 50S ribosomal protein L31 type B [K02909]
rpmF (SaSA20_1719): 50S ribosomal protein L32 [K02911]
rpmG (SaSA20_1720): 50S ribosomal protein L33 [K02913]
rpmH (SaSA20_1502): 50S ribosomal protein L34 [K02914]
rpmL (SaSA20_1123): 50S ribosomal protein L35 [K02916]
rpmJ (SaSA20_0080): 50S ribosomal protein L36 [K02919]
SaSA20_r04: 16S ribosomal RNA [K01977]
SaSA20_r07: 16S ribosomal RNA [K01977]
SaSA20_r13: 16S ribosomal RNA [K01977]
SaSA20_r10: 16S ribosomal RNA [K01977]
SaSA20_r19: 16S ribosomal RNA [K01977]
SaSA20_r16: 16S ribosomal RNA [K01977]
SaSA20_r05: 23S ribosomal RNA [K01980]
SaSA20_r14: 23S ribosomal RNA [K01980]
SaSA20_r20: 23S ribosomal RNA [K01980]
SaSA20_r08: 23S ribosomal RNA [K01980]
SaSA20_r11: 23S ribosomal RNA [K01980]
SaSA20_r17: 23S ribosomal RNA [K01980]
SaSA20_r21: 5S ribosomal RNA [K01985]
SaSA20_r06: 5S ribosomal RNA [K01985]
SaSA20_r09: 5S ribosomal RNA [K01985]
SaSA20_r12: 5S ribosomal RNA [K01985]
SaSA20_r15: 5S ribosomal RNA [K01985]
SaSA20_r18: 5S ribosomal RNA [K01985]
